Methionine Metabolism in an organism or community that the file does not name
Subsystem of SRR9205791.asm1 (Gibbons-Lab/2021_microbiome_course_data), a genome-scale metabolic model of an organism or community that the file does not name. It holds 27 reactions and 19 genes.
The model file names no subsystems; reactions are grouped by the subsystem or pathway that their identifiers have in BiGG, VMH, KEGG or MetaCyc, so a group may be only a fragment of its pathway.

1. Acireductone dioxygenase, EC 1.13.11.54
   1,2-Dihydroxy-5-(methylthio)pent-1-en-3-one + O2 => 4-Methylthio-2-oxobutanoate + Formate + H+  (cytosol)

2. Methionine transaminase, EC 2.6.1.5, 2.6.1.57
   4-Methylthio-2-oxobutanoate + L-Glutamate <=> 2-Oxoglutarate + H+ + L-Methionine  (cytosol)
   Genes: k141_2_6 or k141_51_101

3. Methionine adenosyltransferase, EC 2.5.1.6
   ATP + H2O + L-Methionine => S-Adenosyl-L-methionine + Phosphate + Diphosphate  (cytosol)
   Genes: k141_63_50

4. Cytosine 5 methyltransferase, EC 2.1.1.37
   S-Adenosyl-L-methionine + Cytosine <=> 5-Methylcytosine + S-Adenosyl-L-homocysteine + H+  (cytosol)

5. S-adenosylhomocysteine nucleosidase, EC 3.2.2.9
   S-Adenosyl-L-homocysteine + H2O => Adenine + S-Ribosyl-L-homocysteine  (cytosol)
   Genes: k141_49_10

6. Adenosylhomocysteinase, EC 3.3.1.1
   S-Adenosyl-L-homocysteine + H2O <=> Adenosine + L-Homocysteine  (cytosol)
   Genes: k141_3_38

7. Cystathionine beta synthase, EC 4.2.1.22
   L-Homocysteine + L-Serine => L-Cystathionine + H2O  (cytosol)
   Genes: k141_21_7 or k141_45_11

8. Cystathionine g lyase, EC 4.4.1.1
   L-Cystathionine + H2O => 2-Oxobutanoate + L-Cysteine + Ammonium  (cytosol)
   Genes: k141_42_22 or k141_50_29

9. Metb1 (rev), EC 2.5.1.48
   O Acetyl L homoserine + L-Cysteine <=> Acetate + L-Cystathionine + H+  (cytosol)
   Genes: k141_42_22

10. HCYSS2
   Acetate + H+ + L-Homocysteine + Sulfite + Oxidized thioredoxin => O Acetyl L homoserine + Reduced thioredoxin + Thiosulfate  (cytosol)
   Genes: k141_42_22

11. O acetylhomoserine  thiol  lyase, EC 2.5.1.49
   O Acetyl L homoserine + Methanethiol => Acetate + H+ + L-Methionine  (cytosol)
   Genes: k141_42_22 or (k141_45_11 and k141_50_29)

12. Methionine g lyase, EC 4.4.1.11
   H2O + L-Methionine => 2-Oxobutanoate + Methanethiol + Ammonium  (cytosol)
   Genes: k141_42_22

13. Methionine oxidation (spontaneous)
   Hydrogen peroxide + L-Methionine => H2O + L-Methionine Sulfoxide  (cytosol)
   Genes: none (spontaneous)

14. L-methionine-S-oxide reductase, EC 1.8.4.13, 1.8.4.14
   L-Methionine Sulfoxide + Reduced thioredoxin => H2O + L-Methionine + Oxidized thioredoxin  (cytosol)
   Genes: k141_29_13 or k141_42_129 or (k141_29_13 and k141_42_129) or (k141_29_13 and k141_56_126) or (k141_42_129 and k141_45_52) or (k141_45_52 and k141_56_126)

15. Methionine oxidation 2 (spontaneous)
   Hydrogen peroxide + L-Methionine => H2O + L-methionine-R-sulfoxide  (cytosol)
   Genes: none (spontaneous)

16. L-methionine-R-sulfoxide reductase, EC 1.8.4.14
   L-methionine-R-sulfoxide + Reduced thioredoxin => H2O + L-Methionine + Oxidized thioredoxin  (cytosol)
   Genes: k141_29_13 or k141_42_129 or (k141_29_13 and k141_42_129) or (k141_29_13 and k141_56_126) or (k141_42_129 and k141_45_52) or (k141_45_52 and k141_56_126)

17. MS_1
   L-Homocysteine + 5 Methyltetrahydropteroyltri L glutamate C25H36N8O12 <=> Tetrahydropteroyltri L glutamate C24H34N8O12 + L-Methionine  (cytosol)
   Genes: k141_54_70

18. O acetylhomoserine  thiol  lyase, EC 2.5.1.49
   O Acetyl L homoserine + Hydrogen sulfide => Acetate + H+ + L-Homocysteine  (cytosol)
   Genes: k141_42_22 or k141_50_29

19. Homocysteine S-methyltransferase, EC 2.1.1.10
   S-Adenosyl-L-methionine + L-Homocysteine => S-Adenosyl-L-homocysteine + H+ + L-Methionine  (cytosol)
   Genes: k141_49_16 or k141_56_86

20. Methionine synthase, EC 2.1.1.13
   5-Methyltetrahydrofolate + L-Homocysteine => H+ + L-Methionine + 5,6,7,8-Tetrahydrofolate  (cytosol)
   Genes: k141_56_86

21. O succinylhomoserine lyase  H2S, EC 2.5.1.-, 2.5.1.48
   Hydrogen sulfide + O-Succinyl-L-homoserine <=> L-Homocysteine + Succinate + H+  (cytosol)
   Genes: k141_42_22 or k141_50_29

22. O-succinylhomoserine lyase (H2S), EC 2.5.1.-, 2.5.1.48
   Hydrogen sulfide + O-Succinyl-L-homoserine <=> H+ + L-Homocysteine + Succinate  (cytosol)
   Genes: k141_42_22

23. Cystathionine b-lyase, EC 4.4.1.8
   L-Cystathionine + H2O => L-Homocysteine + Ammonium + Pyruvate  (cytosol)
   Genes: k141_16_56 or k141_42_22 or k141_87_6

24. O-succinylhomoserine lyase (L-cysteine), EC 2.5.1.48
   L-Cysteine + O-Succinyl-L-homoserine => L-Cystathionine + H+ + Succinate  (cytosol)
   Genes: k141_42_22 or k141_50_29

25. Homoserine O trans acetylase, EC 2.3.1.31
   Acetyl-CoA + L-Homoserine => O Acetyl L homoserine + CoA  (cytosol)
   Genes: k141_2_4 or k141_42_22

26. Homoserine O-succinyltransferase, EC 2.3.1.46
   L-Homoserine + Succinyl-CoA => CoA + O-Succinyl-L-homoserine  (cytosol)
   Genes: k141_2_4

27. O succinylhomoserine lyase  elimination   reversible, EC 2.5.1.48, 4.2.99.9
   H2O + O-Succinyl-L-homoserine => 2-Oxobutanoate + H+ + Ammonium + Succinate  (cytosol)
   Genes: k141_42_22 or k141_50_29

Genes: k141_49_10, k141_3_38, k141_42_22, k141_45_11, k141_50_29, k141_2_6, k141_51_101, k141_16_56, k141_87_6, k141_21_7, k141_49_16, k141_56_86, k141_2_4, k141_63_50, k141_29_13, k141_42_129, k141_56_126, k141_45_52, k141_54_70